# Non-homologous end-joining - Agrococcus sp. Marseille-Q4369
KEGG pathway agro03450
Organism: Agrococcus sp. Marseille-Q4369 (Prokaryotes > Bacteria > Actinomycetota > Agrococcus)
Genes are placed on KEGG's reference pathway by orthology. The organism may not use every step.
Class: Genetic Information Processing > Replication and repair

## Genes
- JSQ78_09850: Ku protein [K10979]
- JSQ78_09845: ATP-dependent DNA ligase [K01971; EC 6.5.1.1]
